A KEGG organism pathway
Organism: Streptomyces gobiensis (Prokaryotes > Bacteria > Actinomycetota > Streptomyces) (part 6 of 9)
Projected from a reference pathway through KEGG orthologs, so not all of it need apply to this organism.

Further reactions
3-Oxopropanoate <=> 3-Hydroxypropanoate. 3-Hydroxypropanoate + NADP+ <=> 3-Oxopropanoate + NADPH + H+ (R09289, EC 1.1.1.-). Catalysed by 3-hydroxypropanoate dehydrogenase: test1122_18045.
3-Hydroxypropionyl-CoA <=> Propenoyl-CoA. 3-Hydroxypropionyl-CoA <=> Propenoyl-CoA + H2O (R03045, EC 4.2.1.17). Catalysed by enoyl-CoA hydratase: test1122_19725; 3-hydroxyacyl-CoA dehydrogenase / enoyl-CoA hydratase / 3-hydroxybutyryl-CoA epimerase: test1122_23870.
Long-chain trans-2-enoyl-[acyl-carrier protein] => Long-chain acyl-[acyl-carrier protein]. Long-chain acyl-[acyl-carrier protein] + NAD+ <=> Long-chain trans-2-enoyl-[acyl-carrier protein] + NADH + H+ (R13261, EC 1.3.1.118). Catalysed by meromycolic acid enoyl-[acyl-carrier protein] reductase: fabI (test1122_02165).
Very-long-chain trans-2-enoyl-[acyl-carrier protein] => Very-long-chain acyl-[acyl-carrier protein]. Very-long-chain acyl-[acyl-carrier protein] + NAD+ <=> Very-long-chain trans-2-enoyl-[acyl-carrier protein] + NADH + H+ (R13265, EC 1.3.1.118). Catalysed by meromycolic acid enoyl-[acyl-carrier protein] reductase: fabI.
Ultra-long-chain mono-unsaturated trans-2-enoyl-[acyl-carrier protein] <=> Ultra-long-chain mono-unsaturated acyl-[acyl-carrier protein]. Ultra-long-chain mono-unsaturated acyl-[acyl-carrier protein] + NAD+ <=> Ultra-long-chain mono-unsaturated trans-2-enoyl-[acyl-carrier protein] + NADH + H+ (R13269, EC 1.3.1.118). Catalysed by meromycolic acid enoyl-[acyl-carrier protein] reductase: fabI.
Ultra-long-chain di-unsaturated trans-2-enoyl-[acyl-carrier protein] <=> Ultra-long-chain di-unsaturated acyl-[acyl-carrier protein]. Ultra-long-chain di-unsaturated acyl-[acyl-carrier protein] + NAD+ <=> Ultra-long-chain di-unsaturated trans-2-enoyl-[acyl-carrier protein] + NADH + H+ (R13273, EC 1.3.1.118). Catalysed by meromycolic acid enoyl-[acyl-carrier protein] reductase: fabI.
2-Hydroxymuconate semialdehyde <=> 2-Hydroxymuconate. 2-Hydroxymuconate semialdehyde + NAD+ + H2O <=> 2-Hydroxymuconate + NADH + H+ (R02762, EC 1.2.1.85). Catalysed by aminomuconate-semialdehyde/2-hydroxymuconate-6-semialdehyde dehydrogenase: test1122_23010.
2-Hydroxymuconate <=> gamma-Oxalocrotonate (R03966, EC 5.3.2.6). Catalysed by 4-oxalocrotonate tautomerase: test1122_13720, test1122_22995.
gamma-Oxalocrotonate <=> 2-Hydroxy-2,4-pentadienoate. gamma-Oxalocrotonate <=> 2-Hydroxy-2,4-pentadienoate + CO2 (R02602, EC 4.1.1.77). Catalysed by 2-oxo-3-hexenedioate decarboxylase: test1122_23000.
2-Hydroxy-2,4-pentadienoate <=> 4-Hydroxy-2-oxopentanoate. 2-Hydroxy-2,4-pentadienoate + H2O <=> 4-Hydroxy-2-oxopentanoate (R02601, EC 4.2.1.80). Catalysed by 2-keto-4-pentenoate hydratase: test1122_23005.
2-Hydroxy-5-methyl-cis,cis-muconic semialdehyde <=> 2-Hydroxy-5-methyl-cis,cis-muconate. 2-Hydroxy-5-methyl-cis,cis-muconic semialdehyde + NAD+ + H2O <=> 2-Hydroxy-5-methyl-cis,cis-muconate + NADH + H+ (R05353, EC 1.2.1.85). Catalysed by aminomuconate-semialdehyde/2-hydroxymuconate-6-semialdehyde dehydrogenase: test1122_23010.
2-Hydroxy-5-methyl-cis,cis-muconate <=> 2-Oxo-5-methyl-cis-muconate (R05389, EC 5.3.2.6). Catalysed by 4-oxalocrotonate tautomerase: test1122_13720, test1122_22995.
2-Oxo-5-methyl-cis-muconate <=> 2-Hydroxy-cis-hex-2,4-dienoate. 2-Oxo-5-methyl-cis-muconate <=> 2-Hydroxy-cis-hex-2,4-dienoate + CO2 (R05374, EC 4.1.1.77). Catalysed by 2-oxo-3-hexenedioate decarboxylase: test1122_23000.
3-Oxo-OPC8-CoA <=> OPC6-CoA. OPC6-CoA + Acetyl-CoA <=> CoA + 3-Oxo-OPC8-CoA (R07891, EC 2.3.1.16). Catalysed by acetyl-CoA acyltransferase: test1122_05005, test1122_18970, test1122_22195.
3-Oxo-OPC6-CoA <=> OPC4-CoA. OPC4-CoA + Acetyl-CoA <=> CoA + 3-Oxo-OPC6-CoA (R07895, EC 2.3.1.16). Catalysed by acetyl-CoA acyltransferase: test1122_05005, test1122_18970, test1122_22195.
3-Oxo-OPC4-CoA <=> (+)-7-Isojasmonic acid CoA. (+)-7-Isojasmonic acid CoA + Acetyl-CoA <=> CoA + 3-Oxo-OPC4-CoA (R07899, EC 2.3.1.16). Catalysed by acetyl-CoA acyltransferase: test1122_05005, test1122_18970, test1122_22195.
(2S)-Ethylmalonyl-CoA <=> (2R)-Ethylmalonyl-CoA (R09979, EC 5.1.99.1). Catalysed by methylmalonyl-CoA/ethylmalonyl-CoA epimerase: mce.
(2R)-Ethylmalonyl-CoA <=> (2S)-Methylsuccinyl-CoA (R09292, EC 5.4.99.63). Catalysed by ethylmalonyl-CoA mutase: test1122_23250.
2-Oxoglutarate <=> L-Glutamate. L-Glutamate + NADP+ + H2O <=> 2-Oxoglutarate + Ammonia + NADPH + H+ (R00248, EC 1.4.1.13). Catalysed by glutamate synthase (NADPH) large chain: gltB (test1122_03200); glutamate synthase (NADPH) small chain: test1122_03195.
D-Erythrose 4-phosphate + Glycerone phosphate <=> Sedoheptulose 1,7-bisphosphate. Sedoheptulose 1,7-bisphosphate <=> Glycerone phosphate + D-Erythrose 4-phosphate (R01829, EC 4.1.2.13). Catalysed by fructose-bisphosphate aldolase, class II: test1122_10520, fbaA.
5'-Methylthioadenosine <=> S-Methyl-5-thio-D-ribose 1-phosphate. 5'-Methylthioadenosine + Orthophosphate <=> Adenine + S-Methyl-5-thio-D-ribose 1-phosphate (R01402, EC 2.4.2.28). Catalysed by 5'-methylthioadenosine phosphorylase: test1122_05525, test1122_09330; purine-nucleoside/S-methyl-5'-thioadenosine phosphorylase / adenosine deaminase: pgeF.
S-Methyl-5-thio-D-ribose 1-phosphate <=> S-Methyl-5-thio-D-ribulose 1-phosphate (R04420, EC 5.3.1.23). Catalysed by methylthioribose-1-phosphate isomerase: mtnA (test1122_08420).
Geranylgeranyl diphosphate <=> Prephytoene diphosphate. 2 Geranylgeranyl diphosphate <=> Diphosphate + Prephytoene diphosphate (R02065, EC 2.5.1.32). Catalysed by 15-cis-phytoene synthase: hpnD (test1122_24220).
Prephytoene diphosphate <=> 15-cis-Phytoene. Prephytoene diphosphate <=> Diphosphate + 15-cis-Phytoene (R04218, EC 2.5.1.32). Catalysed by 15-cis-phytoene synthase: hpnD.
trans-Anhydromevalonate 5-phosphate <=> Isopentenyl phosphate. trans-Anhydromevalonate 5-phosphate <=> Isopentenyl phosphate + CO2 (R12895, EC 4.1.1.126). Catalysed by flavin prenyltransferase: test1122_15320.
Chorismate <=> 2-Amino-2-deoxyisochorismate. 2-Amino-2-deoxyisochorismate + L-Glutamate <=> Chorismate + L-Glutamine (R08956, EC 2.6.1.86). Catalysed by 2-amino-4-deoxychorismate synthase: test1122_03660.
Dolichyl phosphate D-mannose + [Protein]-L-serine <=> (Man)1 (Ser/Thr)1. Dolichyl phosphate D-mannose + [Protein]-L-serine <=> Dolichyl phosphate + G13027 (R07620, EC 2.4.1.109). Catalysed by dolichyl-phosphate-mannose-protein mannosyltransferase: test1122_09120.
CTP + D-Ribitol 5-phosphate <=> CDP-ribitol. CTP + D-Ribitol 5-phosphate <=> Diphosphate + CDP-ribitol (R02921, EC 2.7.7.40). Catalysed by ribitol-5-phosphate 2-dehydrogenase (NADP+) / D-ribitol-5-phosphate cytidylyltransferase: test1122_22495.
Chorismate <=> Isochorismate (R01717, EC 5.4.4.2). Catalysed by isochorismate synthase: test1122_26345.
L-2-Aminoadipate <=> 2-Oxoadipate. L-2-Aminoadipate + 2-Oxoglutarate <=> 2-Oxoadipate + L-Glutamate (R01939, EC 2.6.1.39). Catalysed by 2-aminoadipate transaminase: test1122_23030.
D-Glycerate <=> 2-Phospho-D-glycerate. D-Glycerate + ATP <=> 2-Phospho-D-glycerate + ADP (R08572, EC 2.7.1.165). Catalysed by glycerate 2-kinase: test1122_23190.
2-Phosphoglycolate <=> Glycolate. 2-Phosphoglycolate + H2O <=> Glycolate + Orthophosphate (R01334, EC 3.1.3.18). Catalysed by phosphoglycolate phosphatase: test1122_10310.
Glycolate + Oxygen <=> Glyoxylate + Hydrogen peroxide (R00475, EC 1.1.3.15). Catalysed by glycolate dehydrogenase FAD-linked subunit: test1122_07960.
Glyoxylate + L-Glutamate <=> 2-Oxoglutarate + Glycine. Glycine + 2-Oxoglutarate <=> Glyoxylate + L-Glutamate (R00372, EC 2.6.1.-). Catalysed by 2-aminoadipate transaminase: test1122_23030.
Glyoxylate <=> Glycine. L-Alanine + Glyoxylate <=> Pyruvate + Glycine (R00369, EC 2.6.1.-). Catalysed by 2-aminoadipate transaminase: test1122_23030.
D-Ribulose 1-phosphate <=> Glycerone phosphate. D-Ribulose 1-phosphate <=> Glycerone phosphate + Glycolaldehyde (R12696, EC 4.1.2.17). Catalysed by L-fuculose-phosphate aldolase: test1122_02320.
Demethylmenaquinol <=> Menaquinol. Demethylmenaquinol + S-Adenosyl-L-methionine <=> Menaquinol + S-Adenosyl-L-homocysteine (R09736, EC 2.1.1.163). Catalysed by demethylmenaquinone methyltransferase / 2-methoxy-6-polyprenyl-1,4-benzoquinol methylase: test1122_15440.
4-Hydroxybenzoate + all-trans-Polyprenyl diphosphate <=> 4-Hydroxy-3-polyprenylbenzoate. all-trans-Polyprenyl diphosphate + 4-Hydroxybenzoate <=> 4-Hydroxy-3-polyprenylbenzoate + Diphosphate (R05000, EC 2.5.1.39). Catalysed by 4-hydroxybenzoate polyprenyltransferase: test1122_15290.
4-Hydroxy-3-polyprenylbenzoate <=> 2-Polyprenylphenol. 2-Polyprenylphenol + CO2 <=> 4-Hydroxy-3-polyprenylbenzoate (R04985, EC 4.1.1.98). Catalysed by 4-hydroxy-3-polyprenylbenzoate decarboxylase: test1122_15295; flavin prenyltransferase: test1122_15320.
2-Methoxy-6-all-trans-polyprenyl-1,4-benzoquinol <=> 5-Methoxy-2-methyl-3-(all-trans-polyprenyl)benzene-1,4-diol. S-Adenosyl-L-methionine + 2-Methoxy-6-all-trans-polyprenyl-1,4-benzoquinol <=> S-Adenosyl-L-homocysteine + 5-Methoxy-2-methyl-3-(all-trans-polyprenyl)benzene-1,4-diol (R09737, EC 2.1.1.201). Catalysed by demethylmenaquinone methyltransferase / 2-methoxy-6-polyprenyl-1,4-benzoquinol methylase: test1122_15440.
UDP-glucose <=> UDP-glucuronate. UDP-glucose + H2O + 2 NAD+ <=> UDP-glucuronate + 2 NADH + 2 H+ (R00286, EC 1.1.1.22). Catalysed by UDPglucose 6-dehydrogenase: test1122_08680.
D-Xylulose <=> D-Xylulose 5-phosphate. ATP + D-Xylulose <=> ADP + D-Xylulose 5-phosphate (R01639, EC 2.7.1.17). Catalysed by xylulokinase: test1122_05485, test1122_23655, xylB (test1122_24905), xylB (test1122_26325).
trans-Cinnamate <=> cis-3-(3-Carboxyethenyl)-3,5-cyclohexadiene-1,2-diol. trans-Cinnamate + Oxygen + NADH + H+ <=> cis-3-(3-Carboxyethenyl)-3,5-cyclohexadiene-1,2-diol + NAD+ (R06783, EC 1.14.12.19). Catalysed by 3-phenylpropionate/trans-cinnamate dioxygenase ferredoxin reductase component: test1122_03600, test1122_05950; 3-phenylpropionate/trans-cinnamate dioxygenase ferredoxin component: test1122_02545, test1122_25630.
(Z)-But-2-ene-1,2,3-tricarboxylate <=> (2S,3R)-3-Hydroxybutane-1,2,3-tricarboxylate. (2S,3R)-3-Hydroxybutane-1,2,3-tricarboxylate <=> (Z)-But-2-ene-1,2,3-tricarboxylate + H2O (R04425, EC 4.2.1.99). Catalysed by aconitate hydratase A / 2-methylisocitrate dehydratase: test1122_09245, acnA.
Oxaloacetate <=> L-Aspartate. L-Aspartate + 2-Oxoglutarate <=> Oxaloacetate + L-Glutamate (R00355, EC 2.6.1.1). Catalysed by aspartate aminotransferase: test1122_16155.
Pyruvate <=> L-Alanine. L-Alanine + 2-Oxoglutarate <=> Pyruvate + L-Glutamate (R00258, EC 2.6.1.2). Catalysed by alanine-synthesizing transaminase: test1122_17605.
Anthraniloyl-CoA <=> 2-Methylquinolin-4-ol. Anthraniloyl-CoA + 2 Malonyl-CoA <=> 2-Methylquinolin-4-ol + 3 CO2 + 3 CoA (R12049, EC 2.3.1.-). Catalysed by acyl carrier protein: test1122_05340, test1122_22335, test1122_26375.
Indoleglycerol phosphate <=> Indole. Indoleglycerol phosphate <=> Indole + D-Glyceraldehyde 3-phosphate (R02340, EC 4.2.1.20). Catalysed by tryptophan synthase alpha chain: trpA; tryptophan synthase beta chain: trpB.
Acetate <=> Acetyl-CoA. ATP + Acetate + CoA <=> AMP + Diphosphate + Acetyl-CoA (R00235, EC 6.2.1.1). Catalysed by acetyl-CoA synthetase: acs (test1122_11720), test1122_22895.
D-Glucose 1-phosphate <=> UDP-glucose. UTP + D-Glucose 1-phosphate <=> Diphosphate + UDP-glucose (R00289, EC 2.7.7.9). Catalysed by UTP--glucose-1-phosphate uridylyltransferase: galU (test1122_09300).
2-Aminomuconate semialdehyde <=> 2-Aminomuconate. 2-Aminomuconate semialdehyde + NAD+ + H2O <=> 2-Aminomuconate + H+ + NADH (R03889, EC 1.2.1.32). Catalysed by aminomuconate-semialdehyde/2-hydroxymuconate-6-semialdehyde dehydrogenase: test1122_23010.
5,10-Methylenetetrahydrofolate <=> 5-Methyltetrahydrofolate. 5-Methyltetrahydrofolate + NAD+ <=> 5,10-Methylenetetrahydrofolate + NADH + H+ (R07168, EC 1.5.1.54). Catalysed by methylenetetrahydrofolate reductase (NADH): metF (test1122_03585).
2-Oxo-3-hydroxy-4-phosphobutanoate <=> O-Phospho-4-hydroxy-L-threonine. O-Phospho-4-hydroxy-L-threonine + 2-Oxoglutarate <=> 2-Oxo-3-hydroxy-4-phosphobutanoate + L-Glutamate (R05085, EC 2.6.1.52). Catalysed by phosphoserine aminotransferase: serC.
Pyridoxine phosphate <=> Pyridoxal phosphate. Pyridoxine phosphate + Oxygen <=> Hydrogen peroxide + Pyridoxal phosphate (R00278, EC 1.4.3.5). Catalysed by pyridoxamine 5'-phosphate oxidase: pdxH (test1122_10150).
2-Dehydro-3-deoxy-6-phospho-D-gluconate <=> D-Glyceraldehyde 3-phosphate + Pyruvate (R05605, EC 4.1.2.14). Catalysed by 2-dehydro-3-deoxyphosphogluconate aldolase / (4S)-4-hydroxy-2-oxoglutarate aldolase: eda (test1122_04785).
2-[(L-Alanin-3-ylcarbamoyl)methyl]-2-hydroxybutanedioate <=> 2-[(2-Aminoethylcarbamoyl)methyl]-2-hydroxybutanedioate. 2-[(L-Alanin-3-ylcarbamoyl)methyl]-2-hydroxybutanedioate <=> 2-[(2-Aminoethylcarbamoyl)methyl]-2-hydroxybutanedioate + CO2 (R12309, EC 4.1.1.117). Catalysed by 2-[(L-alanin-3-ylcarbamoyl)methyl]-2-hydroxybutanedioate decarboxylase: test1122_12320.
3-Phosphonopyruvate <=> Phosphonoacetaldehyde. 3-Phosphonopyruvate <=> Phosphonoacetaldehyde + CO2 (R04053, EC 4.1.1.82). Catalysed by phosphonopyruvate decarboxylase: aepY (test1122_07760).
Thiamin monophosphate <=> Thiamine. Thiamin monophosphate + H2O <=> Thiamine + Orthophosphate (R02135, EC 3.1.3.100). Catalysed by ribosome biogenesis GTPase / thiamine phosphate phosphatase: rsgA (test1122_18615).
2-trans,6-trans-Farnesal <=> Farnesoic acid. 2-trans,6-trans-Farnesal + NAD+ + H2O <=> Farnesoic acid + NADH + H+ (R08146, EC 1.2.1.3). Catalysed by aldehyde dehydrogenase (NAD+): test1122_01680, test1122_04960, test1122_11200, test1122_17300.
(S)-Malate <=> Glyoxylate. (S)-Malate + CoA <=> Acetyl-CoA + H2O + Glyoxylate (R00472, EC 2.3.3.9). Catalysed by malate synthase: aceB (test1122_22975).
Maleamate <=> Maleic acid. Maleic acid + Ammonia <=> Maleamate + H2O (R03540, EC 3.5.1.107). Catalysed by maleamate amidohydrolase: test1122_09475.
Maleic acid <=> Fumarate (R01087, EC 5.2.1.1). Catalysed by maleate isomerase: test1122_07470, test1122_09425, test1122_09575, test1122_10890.
L-Threonine <=> 2-Oxobutanoate. L-Threonine <=> 2-Oxobutanoate + Ammonia (R00996, EC 4.3.1.19). Catalysed by threonine dehydratase: ilvA.
(Gal)1 (GlcNAc)2 (S)1 <=> (Gal)1 (GlcNAc)1 (S)1. G13074 + H2O <=> G01391 + N-Acetyl-D-glucosamine (R07809, EC 3.2.1.52). Catalysed by hexosaminidase: test1122_08095, test1122_17045.
(Gal)1 (GlcNAc)2 (S)2 <=> (Gal)1 (GlcNAc)1 (S)1. G13073 + H2O <=> G01391 + N-Acetyl-D-glucosamine 6-sulfate (R07810, EC 3.2.1.52). Catalysed by hexosaminidase: test1122_08095, test1122_17045.
N-Acetyl-D-mannosamine 6-phosphate <=> N-Acetylneuraminate 9-phosphate. N-Acetylneuraminate 9-phosphate + Orthophosphate <=> N-Acetyl-D-mannosamine 6-phosphate + Phosphoenolpyruvate + H2O (R04435, EC 2.5.1.56). Catalysed by N-acetylneuraminate synthase: test1122_17165.
Very-long-chain acyl-CoA <=> Very-long-chain alpha-carboxyacyl-CoA. ATP + Very-long-chain acyl-CoA + HCO3- <=> ADP + Orthophosphate + Very-long-chain alpha-carboxyacyl-CoA (R13256, EC 6.4.1.-). Catalysed by acetyl-CoA/propionyl-CoA/long-chain acyl-CoA carboxylase, biotin carboxylase, biotin carboxyl carrier protein: test1122_17455; propionyl-CoA/long-chain acyl-CoA carboxylase carboxyl transferase subunit: test1122_17475; acyl-CoA carboxylase epsilon subunit: test1122_17470.
(2R)-3-Sulfolactate <=> 3-Sulfopyruvate. (2R)-3-Sulfolactate + NAD+ <=> 3-Sulfopyruvate + NADH + H+ (R07136, EC 1.1.1.37). Catalysed by malate dehydrogenase: test1122_16895.
3-Oxopropanoate <=> Acetyl-CoA. 3-Oxopropanoate + CoA + NAD+ <=> Acetyl-CoA + CO2 + NADH + H+ (R00705, EC 1.2.1.18, 1.2.1.27). Catalysed by malonate-semialdehyde dehydrogenase (acetylating) / methylmalonate-semialdehyde dehydrogenase: test1122_07120.
3-Oxopropanoate <=> Acetyl-CoA. 3-Oxopropanoate + CoA + NADP+ <=> Acetyl-CoA + CO2 + NADPH + H+ (R00706, EC 1.2.1.18). Catalysed by malonate-semialdehyde dehydrogenase (acetylating) / methylmalonate-semialdehyde dehydrogenase: test1122_07120.
Palmitoyl-CoA <=> 3-Dehydrosphinganine. Palmitoyl-CoA + L-Serine <=> 3-Dehydrosphinganine + CoA + CO2 (R01281, EC 2.3.1.50). Catalysed by serine palmitoyltransferase: test1122_07140.
5-Carboxymethyl-2-hydroxymuconate <=> 5-Carboxy-2-oxohept-3-enedioate (R04379, EC 5.3.3.10). Catalysed by 5-carboxymethyl-2-hydroxymuconate isomerase: test1122_04305.
(GalNAc)2 (GlcA)1 (S)1 <=> DWA-2. G13043 + H2O <=> DWA-2 + N-Acetylgalactosamine (R07824, EC 3.2.1.35). Catalysed by hyaluronoglucosaminidase: test1122_06705.
3-Aminopropanal <=> beta-Alanine. 3-Aminopropanal + NAD+ + H2O <=> beta-Alanine + NADH + H+ (R00904, EC 1.2.1.3). Catalysed by aldehyde dehydrogenase (NAD+): test1122_01680, test1122_04960, test1122_11200, test1122_17300.
L-Aspartate <=> (2S)-2-Nitrobutanedioate. L-Aspartate + 3 NADPH + 3 H+ + 3 Oxygen <=> (2S)-2-Nitrobutanedioate + 3 NADP+ + 4 H2O (R12907, EC 1.14.13.248). Catalysed by L-aspartate N-monooxygenase (nitrosuccinate-forming): test1122_05100.
8-Amino-7-(carboxyamino)nonanoate <=> Dethiobiotin. 8-Amino-7-(carboxyamino)nonanoate + ATP <=> Dethiobiotin + ADP + Orthophosphate (R12934, EC 6.3.3.3). Catalysed by dethiobiotin synthetase: bioD.
UDP-N-acetyl-alpha-D-glucosamine <=> UDP-N-acetyl-2-amino-2-deoxy-D-glucuronate. UDP-N-acetyl-alpha-D-glucosamine + 2 NAD+ + H2O <=> UDP-N-acetyl-2-amino-2-deoxy-D-glucuronate + 2 NADH + 2 H+ (R00421, EC 1.1.1.136). Catalysed by UDP-N-acetyl-D-glucosamine dehydrogenase: test1122_16590.
Decaprenol phosphate + UDP-N-acetyl-D-glucosamine <=> GlcNAc-pyrophosphoryldecaprenol. UDP-N-acetyl-D-glucosamine + Decaprenol phosphate <=> UMP + GlcNAc-pyrophosphoryldecaprenol (R12075, EC 2.7.8.35). Catalysed by UDP-GlcNAc:undecaprenyl-phosphate/decaprenyl-phosphate GlcNAc-1-phosphate transferase: test1122_19325.
1D-myo-Inositol 3-phosphate <=> myo-Inositol. 1D-myo-Inositol 3-phosphate + H2O <=> myo-Inositol + Orthophosphate (R01187, EC 3.1.3.25). Catalysed by myo-inositol-1(or 4)-monophosphatase: test1122_21685.
N4-Acetylaminobutanal <=> 4-Acetamidobutanoate. N4-Acetylaminobutanal + NAD+ + H2O <=> 4-Acetamidobutanoate + NADH + H+ (R05050, EC 1.2.1.3). Catalysed by aldehyde dehydrogenase (NAD+): test1122_01680, test1122_04960, test1122_11200, test1122_17300.
L-Tyrosine <=> 3,4-Dihydroxy-L-phenylalanine. L-Tyrosine + Oxygen <=> 3,4-Dihydroxy-L-phenylalanine + H2O (R00731, EC 1.14.18.1). Catalysed by tyrosinase: test1122_24460.
1-Acyl-sn-glycerol 3-phosphate <=> Phosphatidate. Phosphatidate + CoA <=> 1-Acyl-sn-glycerol 3-phosphate + Acyl-CoA (R02241, EC 2.3.1.51). Catalysed by 1-acyl-sn-glycerol-3-phosphate acyltransferase: test1122_01000, test1122_01910, test1122_03685, test1122_26190.
2-Hydroxy-5-methyl-1-naphthoate <=> 2,7-Dihydroxy-5-methyl-1-naphthoate. 2-Hydroxy-5-methyl-1-naphthoate + 2 Reduced ferredoxin + 2 H+ + Oxygen <=> 2,7-Dihydroxy-5-methyl-1-naphthoate + 2 Oxidized ferredoxin + H2O (R10796, EC 1.14.15.31). Catalysed by 2-hydroxy-5-methyl-1-naphthoate 7-hydroxylase: test1122_06935.
cis-4-Hydroxy-D-proline <=> 1-Pyrroline-4-hydroxy-2-carboxylate. cis-4-Hydroxy-D-proline + Acceptor <=> 1-Pyrroline-4-hydroxy-2-carboxylate + Reduced acceptor (R11428, EC 1.5.99.-). Catalysed by D-hydroxyproline dehydrogenase subunit beta: test1122_25925; D-hydroxyproline dehydrogenase subunit alpha: test1122_25915.
1-Pyrroline-4-hydroxy-2-carboxylate <=> 2,5-Dioxopentanoate. 1-Pyrroline-4-hydroxy-2-carboxylate + H2O <=> 2,5-Dioxopentanoate + Ammonia (R02280, EC 3.5.4.22). Catalysed by 1-pyrroline-4-hydroxy-2-carboxylate deaminase: test1122_25910.
2,5-Dioxopentanoate <=> 2-Oxoglutarate. 2,5-Dioxopentanoate + NADP+ + H2O <=> 2-Oxoglutarate + NADPH + H+ (R00264, EC 1.2.1.3). Catalysed by aldehyde dehydrogenase (NAD+): test1122_01680, test1122_04960, test1122_11200, test1122_17300.
Cyclooctat-9-en-7-ol <=> Cyclooctat-9-ene-5,7-diol. Cyclooctat-9-en-7-ol + Reduced acceptor + Oxygen <=> Cyclooctat-9-ene-5,7-diol + Acceptor + H2O (R12177, EC 1.14.99.61). Catalysed by cyclooctat-9-en-7-ol 5-monooxygenase: test1122_24930.
1,6-Anhydro-N-acetyl-beta-muramate <=> N-Acetylmuramic acid 6-phosphate. ATP + 1,6-Anhydro-N-acetyl-beta-muramate + H2O <=> ADP + N-Acetylmuramic acid 6-phosphate (R12755, EC 2.7.1.170). Catalysed by anhydro-N-acetylmuramic acid kinase: test1122_24380.
Prephenate <=> 3-(4-Hydroxyphenyl)pyruvate. Prephenate + NAD+ <=> 3-(4-Hydroxyphenyl)pyruvate + CO2 + NADH + H+ (R01728, EC 1.3.1.12). Catalysed by prephenate dehydrogenase: test1122_01920.
L-Arogenate <=> L-Phenylalanine. L-Arogenate <=> L-Phenylalanine + H2O + CO2 (R00691, EC 4.2.1.51). Catalysed by prephenate dehydratase: pheA.
N-Acetyl-D-mannosamine <=> N-Acetylneuraminate. N-Acetylneuraminate + Orthophosphate <=> N-Acetyl-D-mannosamine + Phosphoenolpyruvate + H2O (R01804, EC 2.5.1.56). Catalysed by N-acetylneuraminate synthase: test1122_17165.
L-Glutamate 5-semialdehyde <=> L-Glutamate. L-Glutamate 5-semialdehyde + NADP+ + H2O <=> L-Glutamate + NADPH + H+ (R13148, EC 1.2.1.88). Catalysed by 1-pyrroline-5-carboxylate dehydrogenase: pruA (test1122_20005).
Starch <=> D-Glucose 1-phosphate. Starch + Orthophosphate <=> Amylose + D-Glucose 1-phosphate (R02111, EC 2.4.1.1). Catalysed by glycogen phosphorylase: glgP (test1122_19630); 4-alpha-glucanotransferase: malQ (test1122_06715).
Hexadecanoic acid <=> Palmitoyl-CoA. ATP + Hexadecanoic acid + CoA <=> AMP + Palmitoyl-CoA + Diphosphate (R01280, EC 6.2.1.3). Catalysed by long-chain-fatty-acid---CoA ligase: test1122_03730, test1122_05990, test1122_06350, test1122_15360, test1122_15390, test1122_23575, test1122_25415.
Ubiquinone + NADH + H+ => Ubiquinol + NAD+. Ubiquinone + NADH + H+ + 4 H+ <=> Ubiquinol + NAD+ + 4 H+ (R11945, EC 7.1.1.2). Catalysed by NADH-quinone oxidoreductase subunit A: test1122_15465, test1122_16015, test1122_19165; NADH-quinone oxidoreductase subunit B: test1122_15470, test1122_16020; NADH-quinone oxidoreductase subunit C: test1122_15475; NADH-quinone oxidoreductase subunit D: test1122_11075, test1122_15480; NADH-quinone oxidoreductase subunit E: nuoE (test1122_15485); NADH-quinone oxidoreductase subunit F: nuoF (test1122_15490); NADH-quinone oxidoreductase subunit G: test1122_15495; NADH-quinone oxidoreductase subunit H: nuoH (test1122_15500), test1122_16030, test1122_19175; NADH-quinone oxidoreductase subunit I: nuoI (test1122_15505), test1122_16035; NADH-quinone oxidoreductase subunit J: test1122_15510, test1122_16040, test1122_19180; NADH-quinone oxidoreductase subunit K: nuoK (test1122_15515), nuoK (test1122_16045); NADH-quinone oxidoreductase subunit L: nuoL (test1122_15520), test1122_16050, test1122_19190; NADH-quinone oxidoreductase subunit M: test1122_15525, test1122_16055, test1122_19195; NADH-quinone oxidoreductase subunit N: nuoN (test1122_15530), test1122_16060, test1122_19200; NAD(P)H-quinone oxidoreductase subunit 4L: nuoK (test1122_19185).
D-Ribose 5-phosphate <=> 5-Phospho-alpha-D-ribose 1-diphosphate. ATP + D-Ribose 5-phosphate <=> AMP + 5-Phospho-alpha-D-ribose 1-diphosphate (R01049, EC 2.7.6.1). Catalysed by ribose-phosphate pyrophosphokinase: test1122_09030, test1122_13705.
D-Ribose 5-phosphate + D-Glyceraldehyde 3-phosphate + L-Glutamine <=> Pyridoxal phosphate. D-Ribose 5-phosphate + D-Glyceraldehyde 3-phosphate + L-Glutamine <=> Pyridoxal phosphate + L-Glutamate + 3 H2O + Orthophosphate (R10089, EC 4.3.3.6). Catalysed by pyridoxal 5'-phosphate synthase pdxS subunit: pdxS (test1122_00780); pyridoxal 5'-phosphate synthase pdxT subunit: pdxT (test1122_00775).
2-Oxoadipate <=> Glutaryl-CoA. 2-Oxoadipate + CoA + NAD+ <=> Glutaryl-CoA + CO2 + NADH + H+ (R01933, EC 1.2.1.-). Catalysed by dihydrolipoyl dehydrogenase: lpdA.
Cadaverine <=> N-Hydroxycadaverine. Cadaverine + FADH2 + Oxygen <=> N-Hydroxycadaverine + FAD + H2O (R13598, EC 1.14.13.-). Catalysed by putrescine/cadaverine/1,3-diaminopropane N-hydroxylase: test1122_03115, test1122_12310.
Malonyl-[acyl-carrier protein] + Hexadecanoyl-[acp] <=> 3-Oxostearoyl-[acp]. Hexadecanoyl-[acp] + Malonyl-[acyl-carrier protein] <=> 3-Oxostearoyl-[acp] + Acyl-carrier protein + CO2 (R07762, EC 2.3.1.179). Catalysed by 3-oxoacyl-[acyl-carrier-protein] synthase II: fabF, test1122_22055, test1122_22110, test1122_22340, test1122_22350, test1122_22405.
3-Oxostearoyl-[acp] <=> (3R)-3-Hydroxyoctadecanoyl-[acyl-carrier protein]. 3-Oxostearoyl-[acp] + NADPH + H+ <=> (3R)-3-Hydroxyoctadecanoyl-[acyl-carrier protein] + NADP+ (R07763, EC 1.1.1.100). Catalysed by 3-oxoacyl-[acyl-carrier protein] reductase: fabG, test1122_02255, test1122_18980, test1122_22010, test1122_22070.
(3R)-3-Hydroxyoctadecanoyl-[acyl-carrier protein] <=> (2E)-Octadecenoyl-[acp]. (3R)-3-Hydroxyoctadecanoyl-[acyl-carrier protein] <=> (2E)-Octadecenoyl-[acp] + H2O (R07764, EC 2.3.1.-, 4.2.1.-). Catalysed by 3-hydroxyacyl-[acyl-carrier-protein] dehydratase: test1122_22370, test1122_22420, test1122_22425.
Retinol <=> Retinal. Retinol + NAD+ <=> Retinal + NADH + H+ (R02124, EC 1.1.1.1). Catalysed by S-(hydroxymethyl)glutathione dehydrogenase / alcohol dehydrogenase: test1122_01675, test1122_04825.
CoA <=> Acyl-carrier protein. CoA + Apo-[acyl-carrier protein] <=> Adenosine 3',5'-bisphosphate + Acyl-carrier protein (R01625, EC 2.7.8.7, 2.7.8.-). Catalysed by holo-[acyl-carrier protein] synthase: test1122_16465; 4'-phosphopantetheinyl transferase: test1122_13170, test1122_17995.
Acyl-carrier protein <=> Pantetheine 4'-phosphate. Acyl-carrier protein + H2O <=> Pantetheine 4'-phosphate + Apo-[acyl-carrier protein] (R01623, EC 3.1.4.14). Catalysed by [acyl-carrier-protein] phosphodiesterase: test1122_21940.
Hexadecanoyl-[acp] <=> Hexadecenoyl-[acyl-carrier protein]. Hexadecanoyl-[acp] + 2 Reduced ferredoxin + Oxygen + 2 H+ <=> Hexadecenoyl-[acyl-carrier protein] + 2 Oxidized ferredoxin + 2 H2O (R08161, EC 1.14.19.2). Catalysed by acyl-[acyl-carrier protein] desaturase: test1122_23990.
Acetoacetyl-CoA <=> Acetoacetate. ATP + Acetoacetate + CoA <=> AMP + Diphosphate + Acetoacetyl-CoA (R01357, EC 6.2.1.16). Catalysed by acetoacetyl-CoA synthetase: test1122_25695.
Acetoacetyl-CoA <=> (S)-3-Hydroxybutanoyl-CoA. (S)-3-Hydroxybutanoyl-CoA + NADP+ <=> Acetoacetyl-CoA + NADPH + H+ (R01976, EC 1.1.1.157). Catalysed by 3-hydroxybutyryl-CoA dehydrogenase: test1122_01105, test1122_13460, test1122_19410, test1122_23265.
(S)-3-Hydroxybutanoyl-CoA <=> (R)-3-Hydroxybutanoyl-CoA (R03276, EC 5.1.2.3). Catalysed by 3-hydroxyacyl-CoA dehydrogenase / enoyl-CoA hydratase / 3-hydroxybutyryl-CoA epimerase: test1122_23870.
Butanoyl-CoA <=> Crotonoyl-CoA. Butanoyl-CoA + NADP+ <=> Crotonoyl-CoA + NADPH + H+ (R09738, EC 1.3.1.86). Catalysed by crotonyl-CoA reductase: ccrA (test1122_23255).
3-Oxopropanoate <=> beta-Alanine. beta-Alanine + 2-Oxoglutarate <=> 3-Oxopropanoate + L-Glutamate (R00908, EC 2.6.1.19, 2.6.1.55). Catalysed by 4-aminobutyrate aminotransferase: test1122_23160; 4-aminobutyrate aminotransferase / (S)-3-amino-2-methylpropionate transaminase / 5-aminovalerate transaminase: gabT; taurine---2-oxoglutarate transaminase: test1122_14060.
Propanoyl-CoA <=> Propanoyl phosphate. Propanoyl-CoA + Orthophosphate <=> Propanoyl phosphate + CoA (R00921, EC 2.3.1.8). Catalysed by phosphate acetyltransferase: pta.
Methylmalonate <=> (R)-Methylmalonyl-CoA. Methylmalonate + CoA + ATP <=> (R)-Methylmalonyl-CoA + AMP + Diphosphate (R03383, EC 6.2.1.-). Catalysed by malonyl-CoA/methylmalonyl-CoA synthetase: test1122_24880.
Propanoyl-CoA <=> 2-Methylacetoacetyl-CoA. Propanoyl-CoA + Acetyl-CoA <=> CoA + 2-Methylacetoacetyl-CoA (R00927, EC 2.3.1.16). Catalysed by acetyl-CoA acyltransferase: test1122_05005, test1122_18970, test1122_22195.
Propanoyl-CoA <=> Enzyme N6-(S-propyldihydrolipoyl)lysine. Propanoyl-CoA + Enzyme N6-(dihydrolipoyl)lysine <=> CoA + Enzyme N6-(S-propyldihydrolipoyl)lysine (R10998, EC 2.3.1.168). Catalysed by 2-oxoisovalerate dehydrogenase E2 component (dihydrolipoyl transacylase): test1122_13545, test1122_13640.

The pathway described above: Metabolic pathways - Streptomyces gobiensis
KEGG pathway sgob01100
